1174_or_mb1_mdr_rdr_dp_mb2_lib_bz_fix (JorgeAEP/JorgeEspejel_MasterThesis): Alanine and Aspartate Metabolism
Organism: an organism or community that the file does not name
10 reactions and 15 genes.
The model file names no subsystems; reactions are grouped by the subsystem or pathway that their identifiers have in BiGG, VMH, KEGG or MetaCyc, so a group may be only a fragment of its pathway.

- L-Alanine <-> D-Alanine in the cytosol. Alanine racemase (EC 5.1.1.1), encoded by CMLODL_04641 or CMLODL_04854 or CMLODL_05499. Rhea 20249, 20250; KEGG R00401; MetaNetX MNXR95693.
- D-Alanine + FAD + H2O -> FADH2 + Ammonium + Pyruvate in the cytosol. D-Amino acid dehydrogenase (EC 1.4.99.1), encoded by CMLODL_03024 or CMLODL_05394. MetaNetX MNXR97073.
- 2-Oxoglutarate + L-Alanine <-> L-Glutamate + Pyruvate in the cytosol. L-alanine transaminase (EC 2.6.1.2), encoded by CMLODL_01959 or CMLODL_02152 or CMLODL_03377. Rhea 19453, 19454; KEGG R00258; MetaNetX MNXR95698.
- 2-Oxoglutarate + L-Aspartate <-> L-Glutamate + Oxaloacetate in the cytosol. Aspartate transaminase (EC 2.6.1.1), encoded by CMLODL_02152 or CMLODL_02544 or CMLODL_02889 or CMLODL_03377. Rhea 21824, 21825; KEGG R00355; MetaNetX MNXR96079.
- L-Asparagine + H2O -> L-Aspartate + Ammonium in the periplasm. L-asparaginase (EC 3.5.1.1, 3.5.1.38, 3.5.5.4), encoded by CMLODL_02833. Rhea 21016, 21017; KEGG R00485; MetaNetX MNXR96056.
- D-Aspartate <-> L-Aspartate in the cytosol. Aspartate racemase (EC 5.1.1.13), encoded by CMLODL_02405. Rhea 14973, 14974; KEGG R00491; MetaNetX MNXR96097.
- L-Aspartate + ATP + L-Glutamine + H2O -> AMP + L-Asparagine + L-Glutamate + H+ + Diphosphate in the cytosol. Asparagine synthase (glutamine-hydrolysing) (EC 6.3.5.4), encoded by CMLODL_02880. Rhea 12228, 12229; KEGG R00578; MetaNetX MNXR96059.
- L-Asparagine + H2O -> L-Aspartate + Ammonium in the cytosol. L-asparaginase (EC 3.5.1.1, 3.5.1.38, 3.5.5.4), encoded by CMLODL_02833. Rhea 21016, 21017; KEGG R00485; MetaNetX MNXR96056.
- L-Aspartate + ATP + Ammonium -> AMP + L-Asparagine + H+ + Diphosphate in the cytosol. Asparagine synthetase (EC 6.3.1.1, 6.3.5.4), encoded by CMLODL_02833. Rhea 11372, 11373; KEGG R00483; MetaNetX MNXR96060.
- L-Aspartate + H2O + O2 -> Hydrogen peroxide + Ammonium + Oxaloacetate in the cytosol. L-aspartate oxidase (EC 1.4.3.16, 1.4.3.2), encoded by CMLODL_00767 or CMLODL_01948. Rhea 19025, 19026; KEGG R00357; MetaNetX MNXR96088.

Genes: CMLODL_04641, CMLODL_04854, CMLODL_05499, CMLODL_01959, CMLODL_02152, CMLODL_03377, CMLODL_02833, CMLODL_02880, CMLODL_00767, CMLODL_01948, CMLODL_02405, CMLODL_02544, CMLODL_02889, CMLODL_03024, CMLODL_05394